# Cardiolipin Biosynthesis CL(18:0/20:4(5Z,8Z,11Z,14Z)/22:5(7Z,10Z,13Z,16Z,19Z)/18:0) (SMP0093746, PW094767)

Organism: Rattus norvegicus
Category: Metabolic

## Summary
Cardiolipin (CL) is an important component of the inner mitochondrial membrane where it constitutes about 20% of the total lipid composition. It is essential for the optimal function of numerous enzymes that are involved in mitochondrial energy metabolism (Wikipedia). Cardiolipin biosynthesis occurs mainly in the mitochondria, but there also exists an alternative synthesis route for CDP-diacylglycerol that takes place in the endoplasmic reticulum. This second route may supplement this pathway. All membrane-localized enzymes are coloured dark green in the image. First, dihydroxyacetone phosphate (or glycerone phosphate) from glycolysis is used by the cytosolic enzyme glycerol-3-phosphate dehydrogenase [NAD(+)] to synthesize sn-glycerol 3-phosphate. Second, the mitochondrial outer membrane enzyme glycerol-3-phosphate acyltransferase esterifies an acyl-group to the sn-1 position of sn-glycerol 3-phosphate to form 1-acyl-sn-glycerol 3-phosphate (lysophosphatidic acid or LPA). Third, the enzyme 1-acyl-sn-glycerol-3-phosphate acyltransferase converts LPA into phosphatidic acid (PA or 1,2-diacyl-sn-glycerol 3-phosphate) by esterifying an acyl-group to the sn-2 position of the glycerol backbone. PA is then transferred to the inner mitochondrial membrane to continue cardiolipin synthesis. Fourth, magnesium-dependent phosphatidate cytidylyltransferase catalyzes the conversion of PA into CDP-diacylglycerol. Fifth, CDP-diacylglycerol--glycerol-3-phosphate 3-phosphatidyltransferase synthesizes phosphatidylglycerophosphate (PGP). Sixth, phosphatidylglycerophosphatase and protein-tyrosine phosphatase dephosphorylates PGP to form phosphatidylglycerol (PG). Last, cardiolipin synthase catalyzes the synthesis of cardiolipin by transferring a phosphatidyl group from a second CDP-diacylglycerol to PG. It requires a divalent metal cation cofactor.

## Steps
1. NADH + Dihydroxyacetone phosphate + Hydrogen Ion => NAD + Glycerol 3-phosphate; catalyst: Glycerol-3-phosphate dehydrogenase [NAD(+)], cytoplasmic (Gpd1l)
2. Stearoyl-CoA + Glycerol 3-phosphate => Coenzyme A + LPA(18:0/0:0); catalyst: Glycerol-3-phosphate acyltransferase 2, mitochondrial (Gpat2)
3. LPA(18:0/0:0) + Arachidonyl-CoA => Coenzyme A + PA(18:0/20:4(5Z,8Z,11Z,14Z)); catalyst: 1-acylglycerol-3-phosphate O-acyltransferase 1
4. Transport: PA(18:0/20:4(5Z,8Z,11Z,14Z)) [Mitochondrial Outer Membrane] => PA(18:0/20:4(5Z,8Z,11Z,14Z)) [Mitochondrial Inner Membrane]
5. Cytidine triphosphate + PA(18:0/20:4(5Z,8Z,11Z,14Z)) => CDP-DG(18:0/20:4(5Z,8Z,11Z,14Z)) + Pyrophosphate; catalyst: Phosphatidate cytidylyltransferase (Cds2); EC 2.7.7.41
6. CDP-DG(18:0/20:4(5Z,8Z,11Z,14Z)) + Glycerol 3-phosphate => PGP(18:0/20:4(5Z,8Z,11Z,14Z)) + Cytidine monophosphate; catalyst: CDP-diacylglycerol--glycerol-3-phosphate 3-phosphatidyltransferase (Pgs1); EC 2.7.8.5
7. PGP(18:0/20:4(5Z,8Z,11Z,14Z)) + Water => PG(18:0/20:4(5Z,8Z,11Z,14Z)) + Phosphate; catalyst: Phosphatidylglycerophosphatase and protein-tyrosine phosphatase 1 (Ptpmt1)
8. CDP-DG(22:5(7Z,10Z,13Z,16Z,19Z)/18:0) + PG(18:0/20:4(5Z,8Z,11Z,14Z)) => Cytidine monophosphate + CL(18:0/20:4(5Z,8Z,11Z,14Z)/22:5(7Z,10Z,13Z,16Z,19Z)/18:0); catalyst: Cardiolipin synthase (CMP-forming) (Crls1)

## Linked pathways
Glycolysis via Dihydroxyacetone phosphate

## Proteins
Phosphatidate cytidylyltransferase (Cds2, G3V8W2); Phosphatidylglycerophosphatase and protein-tyrosine phosphatase 1 (Ptpmt1, G3V7B6); CDP-diacylglycerol--glycerol-3-phosphate 3-phosphatidyltransferase (Pgs1, D4A5W8); Cardiolipin synthase (CMP-forming) (Crls1, Q5U2V5); Glycerol-3-phosphate dehydrogenase [NAD(+)] (Gpd1l, D3ZAP9); Glycerol-3-phosphate acyltransferase 2, mitochondrial (Gpat2, D3ZI76); 1-acylglycerol-3-phosphate O-acyltransferase 1

## Metabolites
Arachidonyl-CoA; CDP-DG(18:0/20:4(5Z,8Z,11Z,14Z)); CDP-DG(22:5(7Z,10Z,13Z,16Z,19Z)/18:0); CL(18:0/20:4(5Z,8Z,11Z,14Z)/22:5(7Z,10Z,13Z,16Z,19Z)/18:0); Coenzyme A; Cytidine monophosphate; Cytidine triphosphate; Dihydroxyacetone phosphate; Glycerol 3-phosphate; Hydrogen Ion; LPA(18:0/0:0); NAD; NADH; PA(18:0/20:4(5Z,8Z,11Z,14Z)); PG(18:0/20:4(5Z,8Z,11Z,14Z)); PGP(18:0/20:4(5Z,8Z,11Z,14Z)); Phosphate; Pyrophosphate; Stearoyl-CoA; Water